Cardiolipin Biosynthesis CL(18:1(9Z)/16:1(9Z)/18:2(9Z,12Z)/18:1(11Z)) (SMP0094402, PW095423)

Organism: Rattus norvegicus
Category: Metabolic

Summary:
Cardiolipin (CL) is an important component of the inner mitochondrial membrane where it constitutes about 20% of the total lipid composition. It is essential for the optimal function of numerous enzymes that are involved in mitochondrial energy metabolism (Wikipedia). Cardiolipin biosynthesis occurs mainly in the mitochondria, but there also exists an alternative synthesis route for CDP-diacylglycerol that takes place in the endoplasmic reticulum. This second route may supplement this pathway. All membrane-localized enzymes are coloured dark green in the image. First, dihydroxyacetone phosphate (or glycerone phosphate) from glycolysis is used by the cytosolic enzyme glycerol-3-phosphate dehydrogenase [NAD(+)] to synthesize sn-glycerol 3-phosphate. Second, the mitochondrial outer membrane enzyme glycerol-3-phosphate acyltransferase esterifies an acyl-group to the sn-1 position of sn-glycerol 3-phosphate to form 1-acyl-sn-glycerol 3-phosphate (lysophosphatidic acid or LPA). Third, the enzyme 1-acyl-sn-glycerol-3-phosphate acyltransferase converts LPA into phosphatidic acid (PA or 1,2-diacyl-sn-glycerol 3-phosphate) by esterifying an acyl-group to the sn-2 position of the glycerol backbone. PA is then transferred to the inner mitochondrial membrane to continue cardiolipin synthesis. Fourth, magnesium-dependent phosphatidate cytidylyltransferase catalyzes the conversion of PA into CDP-diacylglycerol. Fifth, CDP-diacylglycerol--glycerol-3-phosphate 3-phosphatidyltransferase synthesizes phosphatidylglycerophosphate (PGP). Sixth, phosphatidylglycerophosphatase and protein-tyrosine phosphatase dephosphorylates PGP to form phosphatidylglycerol (PG). Last, cardiolipin synthase catalyzes the synthesis of cardiolipin by transferring a phosphatidyl group from a second CDP-diacylglycerol to PG. It requires a divalent metal cation cofactor.

Proteins:
Phosphatidate cytidylyltransferase (Cds2, G3V8W2); Phosphatidylglycerophosphatase and protein-tyrosine phosphatase 1 (Ptpmt1, G3V7B6); CDP-diacylglycerol--glycerol-3-phosphate 3-phosphatidyltransferase (Pgs1, D4A5W8); Cardiolipin synthase (CMP-forming) (Crls1, Q5U2V5); Glycerol-3-phosphate dehydrogenase [NAD(+)] (Gpd1l, D3ZAP9); Glycerol-3-phosphate acyltransferase 2, mitochondrial (Gpat2, D3ZI76); 1-acylglycerol-3-phosphate O-acyltransferase 1

Metabolites:
CDP-DG(18:1(9Z)/16:1(9Z)); CDP-DG(18:2(9Z,12Z)/18:1(11Z)); CL(18:1(9Z)/16:1(9Z)/18:2(9Z,12Z)/18:1(11Z)); Coenzyme A; Cytidine monophosphate; Cytidine triphosphate; Dihydroxyacetone phosphate; Glycerol 3-phosphate; Hydrogen Ion; LPA(18:1(9Z)/0:0); NAD; NADH; Oleoyl-CoA; PA(18:1(9Z)/16:1(9Z)); PG(18:1(9Z)/16:1(9Z)); PGP(18:1(9Z)/16:1(9Z)); Palmitoleyl-CoA; Phosphate; Pyrophosphate; Water

Reactions and transport:
1. NADH + Dihydroxyacetone phosphate + Hydrogen Ion => NAD + Glycerol 3-phosphate; catalysed by Glycerol-3-phosphate dehydrogenase [NAD(+)], cytoplasmic (Gpd1l)
2. Oleoyl-CoA + Glycerol 3-phosphate => Coenzyme A + LPA(18:1(9Z)/0:0); catalysed by Glycerol-3-phosphate acyltransferase 2, mitochondrial (Gpat2)
3. LPA(18:1(9Z)/0:0) + Palmitoleyl-CoA => Coenzyme A + PA(18:1(9Z)/16:1(9Z)); catalysed by 1-acylglycerol-3-phosphate O-acyltransferase 1
4. Transport: PA(18:1(9Z)/16:1(9Z)) [Mitochondrial Outer Membrane] => PA(18:1(9Z)/16:1(9Z)) [Mitochondrial Inner Membrane]
5. PA(18:1(9Z)/16:1(9Z)) + Cytidine triphosphate => CDP-DG(18:1(9Z)/16:1(9Z)) + Pyrophosphate; catalysed by Phosphatidate cytidylyltransferase (Cds2); EC 2.7.7.41
6. CDP-DG(18:1(9Z)/16:1(9Z)) + Glycerol 3-phosphate => Cytidine monophosphate + PGP(18:1(9Z)/16:1(9Z)); catalysed by CDP-diacylglycerol--glycerol-3-phosphate 3-phosphatidyltransferase (Pgs1); EC 2.7.8.5
7. PGP(18:1(9Z)/16:1(9Z)) + Water => PG(18:1(9Z)/16:1(9Z)) + Phosphate; catalysed by Phosphatidylglycerophosphatase and protein-tyrosine phosphatase 1 (Ptpmt1)
8. CDP-DG(18:2(9Z,12Z)/18:1(11Z)) + PG(18:1(9Z)/16:1(9Z)) => Cytidine monophosphate + CL(18:1(9Z)/16:1(9Z)/18:2(9Z,12Z)/18:1(11Z)); catalysed by Cardiolipin synthase (CMP-forming) (Crls1)

Linked pathways:
Glycolysis via Dihydroxyacetone phosphate